# Microbial metabolism in diverse environments - Corticium candelabrum
KEGG pathway cclm01120
Organism: Corticium candelabrum (Eukaryotes > Animals > other Metazoa > Poriferans)
Derived from the reference map by orthology, which does not show that the pathway is active here.
Only part of this genome's gene assignments is listed here.
Class: Pathway map

## Pentose phosphate pathway, non-oxidative phase, fructose-6P => ribose-5P (module M00007, complete in this genome)
1. D-Fructose 6-phosphate + D-Glyceraldehyde 3-phosphate <=> D-Erythrose 4-phosphate + D-Xylulose 5-phosphate (R01067, EC 2.2.1.1). Catalysed by transketolase: 134197005.
2. D-Erythrose 4-phosphate + D-Fructose 6-phosphate <=> Sedoheptulose 7-phosphate + D-Glyceraldehyde 3-phosphate. Sedoheptulose 7-phosphate + D-Glyceraldehyde 3-phosphate <=> D-Erythrose 4-phosphate + D-Fructose 6-phosphate (R08575, EC 2.2.1.2). Catalysed by transaldolase: 134187337.
3. Sedoheptulose 7-phosphate + D-Glyceraldehyde 3-phosphate <=> D-Ribose 5-phosphate + D-Xylulose 5-phosphate (R01641, EC 2.2.1.1). Catalysed by transketolase: 134197005.
4. D-Xylulose 5-phosphate <=> D-Ribulose 5-phosphate. Reaction R01529.
5. D-Ribulose 5-phosphate <=> D-Ribose 5-phosphate. D-Ribose 5-phosphate <=> D-Ribulose 5-phosphate (R01056, EC 5.3.1.6). Catalysed by ribose 5-phosphate isomerase A: 134194936.

## Reductive pentose phosphate cycle (Calvin cycle) (module M00165, partly present)
1. CO2 + D-Ribulose 1,5-bisphosphate <=> 3-Phospho-D-glycerate. Reaction R00024.
2. 3-Phospho-D-glycerate <=> 3-Phospho-D-glyceroyl phosphate. ATP + 3-Phospho-D-glycerate <=> ADP + 3-Phospho-D-glyceroyl phosphate (R01512, EC 2.7.2.3). Catalysed by phosphoglycerate kinase: 134189414.
3. 3-Phospho-D-glyceroyl phosphate <=> D-Glyceraldehyde 3-phosphate. D-Glyceraldehyde 3-phosphate + Orthophosphate + NAD+ <=> 3-Phospho-D-glyceroyl phosphate + NADH + H+ (R01061, EC 1.2.1.12). Catalysed by glyceraldehyde 3-phosphate dehydrogenase (phosphorylating): 134181930.
4. D-Glyceraldehyde 3-phosphate <=> Glycerone phosphate (R01015, EC 5.3.1.1). Catalysed by triosephosphate isomerase (TIM): 134182024.
5. D-Glyceraldehyde 3-phosphate + Glycerone phosphate <=> D-Fructose 1,6-bisphosphate. D-Fructose 1,6-bisphosphate <=> Glycerone phosphate + D-Glyceraldehyde 3-phosphate (R01068, EC 4.1.2.13). Catalysed by fructose-bisphosphate aldolase, class I: 134191911.
6. D-Fructose 1,6-bisphosphate <=> D-Fructose 6-phosphate. D-Fructose 1,6-bisphosphate + H2O <=> D-Fructose 6-phosphate + Orthophosphate (R00762, EC 3.1.3.11). Catalysed by fructose-1,6-bisphosphatase I: 134191841.
7. D-Fructose 6-phosphate + D-Glyceraldehyde 3-phosphate <=> D-Erythrose 4-phosphate + D-Xylulose 5-phosphate. Reaction R01067 (134197005), as in step 1 of module M00007.
8. D-Erythrose 4-phosphate + Glycerone phosphate <=> Sedoheptulose 1,7-bisphosphate. Sedoheptulose 1,7-bisphosphate <=> Glycerone phosphate + D-Erythrose 4-phosphate (R01829, EC 4.1.2.13). Catalysed by fructose-bisphosphate aldolase, class I: 134191911.
9. From the product of step 7: D-Erythrose 4-phosphate + D-Fructose 6-phosphate <=> Sedoheptulose 7-phosphate + D-Glyceraldehyde 3-phosphate. Reaction R08575 (134187337), as in step 2 of module M00007.
10. From the product of step 8: Sedoheptulose 1,7-bisphosphate <=> Sedoheptulose 7-phosphate. Reaction R01845.
11. Sedoheptulose 7-phosphate + D-Glyceraldehyde 3-phosphate <=> D-Ribose 5-phosphate + D-Xylulose 5-phosphate. Reaction R01641 (134197005), as in step 3 of module M00007.
12. D-Ribose 5-phosphate <=> D-Ribulose 5-phosphate. Reaction R01056 (134194936), as in step 5 of module M00007.
13. From the product of step 11: D-Xylulose 5-phosphate <=> D-Ribulose 5-phosphate. Reaction R01529.
14. D-Ribulose 5-phosphate <=> D-Ribulose 1,5-bisphosphate. Reaction R01523.

## Pentose phosphate pathway (Pentose phosphate cycle) (module M00004, partly present)
1. beta-D-Glucose 6-phosphate <=> D-Glucono-1,5-lactone 6-phosphate. beta-D-Glucose 6-phosphate + NADP+ <=> D-Glucono-1,5-lactone 6-phosphate + NADPH + H+ (R02736, EC 1.1.1.363, 1.1.1.49). Catalysed by glucose-6-phosphate 1-dehydrogenase: 134197208. Alternatively: beta-D-Glucose 6-phosphate + NAD+ <=> D-Glucono-1,5-lactone 6-phosphate + NADH + H+ (R10907, EC 1.1.1.363). Catalysed by glucose-6-phosphate 1-dehydrogenase: 134197208.
2. D-Glucono-1,5-lactone 6-phosphate <=> 6-Phospho-D-gluconate. D-Glucono-1,5-lactone 6-phosphate + H2O <=> 6-Phospho-D-gluconate (R02035, EC 3.1.1.31). Catalysed by 6-phosphogluconolactonase: 134178332.
3. 6-Phospho-D-gluconate <=> D-Ribulose 5-phosphate. Reaction R01528 or R10221.
4. D-Ribulose 5-phosphate <=> D-Xylulose 5-phosphate. Reaction R01529.
5. From the product of step 3: D-Ribulose 5-phosphate <=> D-Ribose 5-phosphate. Reaction R01056 (134194936), as in step 5 of module M00007.
6. D-Ribose 5-phosphate + D-Xylulose 5-phosphate <=> Sedoheptulose 7-phosphate + D-Glyceraldehyde 3-phosphate. Reaction R01641 (134197005), as in step 3 of module M00007.
7. Sedoheptulose 7-phosphate + D-Glyceraldehyde 3-phosphate <=> D-Erythrose 4-phosphate + D-Fructose 6-phosphate. Reaction R08575 (134187337), as in step 2 of module M00007.
8. D-Erythrose 4-phosphate + D-Xylulose 5-phosphate <=> D-Fructose 6-phosphate + D-Glyceraldehyde 3-phosphate. Reaction R01067 (134197005), as in step 1 of module M00007.
9. D-Fructose 6-phosphate <=> alpha-D-Glucose 6-phosphate. alpha-D-Glucose 6-phosphate <=> D-Fructose 6-phosphate (R13199, EC 5.3.1.9). Catalysed by glucose-6-phosphate isomerase: 134189434.
10. alpha-D-Glucose 6-phosphate <=> beta-D-Glucose 6-phosphate (R02739, EC 5.3.1.9). Catalysed by glucose-6-phosphate isomerase: 134189434.

## Further reactions
  Acetyl-CoA <=> Malonyl-CoA. ATP + Acetyl-CoA + HCO3- <=> ADP + Orthophosphate + Malonyl-CoA (R00742, EC 6.4.1.2). Catalysed by acetyl-CoA carboxylase / biotin carboxylase 1: 134190431.
  3-Hydroxypropionyl-CoA <=> Propenoyl-CoA. 3-Hydroxypropionyl-CoA <=> Propenoyl-CoA + H2O (R03045, EC 4.2.1.17). Catalysed by enoyl-CoA hydratase: 134184935; enoyl-CoA hydratase / long-chain 3-hydroxyacyl-CoA dehydrogenase: 134183113.
  Propanoyl-CoA <=> (S)-Methylmalonyl-CoA. ATP + Propanoyl-CoA + HCO3- <=> ADP + Orthophosphate + (S)-Methylmalonyl-CoA (R01859, EC 6.4.1.3). Catalysed by propionyl-CoA carboxylase alpha subunit: 134196350; propionyl-CoA carboxylase beta subunit: 134196656.
  (R)-Methylmalonyl-CoA <=> Succinyl-CoA (R00833, EC 5.4.99.2). Catalysed by methylmalonyl-CoA mutase: 134193432.
  Succinate <=> Fumarate. Quinone + Succinate <=> Hydroquinone + Fumarate (R02164, EC 1.3.5.1). Catalysed by succinate dehydrogenase (ubiquinone) iron-sulfur subunit: 134182197; succinate dehydrogenase (ubiquinone) cytochrome b560 subunit: 134177238; succinate dehydrogenase (ubiquinone) membrane anchor subunit: 134177237.
  Fumarate <=> (S)-Malate. (S)-Malate <=> Fumarate + H2O (R01082, EC 4.2.1.2). Catalysed by fumarate hydratase, class II: 134189805.
  Succinate semialdehyde <=> 4-Hydroxybutanoic acid. 4-Hydroxybutanoic acid + NADP+ <=> Succinate semialdehyde + H+ + NADPH (R09281, EC 1.1.1.-). Catalysed by glyoxylate/succinic semialdehyde reductase: 134189892.
  Crotonoyl-CoA <=> (S)-3-Hydroxybutanoyl-CoA. (S)-3-Hydroxybutanoyl-CoA <=> Crotonoyl-CoA + H2O (R03026, EC 4.2.1.17). Catalysed by enoyl-CoA hydratase: 134184935; enoyl-CoA hydratase / long-chain 3-hydroxyacyl-CoA dehydrogenase: 134183113.
  (S)-3-Hydroxybutanoyl-CoA <=> Acetoacetyl-CoA. (S)-3-Hydroxybutanoyl-CoA + NAD+ <=> Acetoacetyl-CoA + NADH + H+ (R01975, EC 1.1.1.35). Catalysed by 3-hydroxyacyl-CoA dehydrogenase: 134195373.
  Pyruvate <=> Oxaloacetate. ATP + Pyruvate + HCO3- <=> ADP + Orthophosphate + Oxaloacetate (R00344, EC 6.4.1.1). Catalysed by pyruvate carboxylase: 134192658.
  Oxaloacetate <=> (S)-Malate. (S)-Malate + NAD+ <=> Oxaloacetate + NADH + H+ (R00342, EC 1.1.1.37). Catalysed by malate dehydrogenase: 134180569; malate dehydrogenase: 134186404.
  Citrate <=> Acetyl-CoA. ATP + Citrate + CoA <=> ADP + Orthophosphate + Acetyl-CoA + Oxaloacetate (R00352, EC 2.3.3.8). Catalysed by ATP citrate (pro-S)-lyase: 134192747.
  Oxaloacetate + Acetyl-CoA <=> Citrate. Citrate + CoA <=> Acetyl-CoA + H2O + Oxaloacetate (R00351, EC 2.3.3.1). Catalysed by citrate synthase: 134192760.
  2-Oxoglutarate <=> L-Glutamate. L-Glutamate + NADP+ + H2O <=> 2-Oxoglutarate + Ammonia + NADPH + H+ (R00248, EC 1.4.1.3). Catalysed by glutamate dehydrogenase (NAD(P)+): 134189280.
  Glutaryl-CoA <=> Crotonoyl-CoA. Glutaryl-CoA + Electron-transferring flavoprotein <=> Crotonoyl-CoA + Reduced electron-transferring flavoprotein + CO2 (R02488, EC 1.3.8.6). Catalysed by glutaryl-CoA dehydrogenase: 134185546.
  Glycine <=> L-Serine. 5,10-Methylenetetrahydrofolate + Glycine + H2O <=> Tetrahydrofolate + L-Serine (R00945, EC 2.1.2.1). Catalysed by glycine hydroxymethyltransferase: 134195276.
  Hydroxypyruvate <=> D-Glycerate. D-Glycerate + NAD+ <=> Hydroxypyruvate + NADH + H+ (R01388, EC 1.1.1.81). Catalysed by glyoxylate/hydroxypyruvate reductase: 134191717.
  D-Glycerate <=> 2-Phospho-D-glycerate. D-Glycerate + ATP <=> 2-Phospho-D-glycerate + ADP (R08572, EC 2.7.1.165). Catalysed by glycerate 2-kinase: 134176817.
  5-Carboxy-2-pentenoyl-CoA <=> (3S)-3-Hydroxyadipyl-CoA. 5-Carboxy-2-pentenoyl-CoA + H2O <=> (3S)-3-Hydroxyadipyl-CoA (R06942, EC 4.2.1.17). Catalysed by enoyl-CoA hydratase: 134184935; enoyl-CoA hydratase / long-chain 3-hydroxyacyl-CoA dehydrogenase: 134183113.
  (3S)-3-Hydroxyadipyl-CoA <=> 3-Oxoadipyl-CoA. (3S)-3-Hydroxyadipyl-CoA + NAD+ <=> 3-Oxoadipyl-CoA + NADH + H+ (R06941, EC 1.1.1.35). Catalysed by 3-hydroxyacyl-CoA dehydrogenase: 134195373.
  Oxaloacetate <=> L-Aspartate. L-Aspartate + 2-Oxoglutarate <=> Oxaloacetate + L-Glutamate (R00355, EC 2.6.1.1). Catalysed by aspartate aminotransferase, mitochondrial: 134179180.
  (2R)-3-Sulfolactate <=> 3-Sulfopyruvate. (2R)-3-Sulfolactate + NAD+ <=> 3-Sulfopyruvate + NADH + H+ (R07136, EC 1.1.1.37). Catalysed by malate dehydrogenase: 134180569; malate dehydrogenase: 134186404.
  D-Galactonate <=> 2-Dehydro-3-deoxy-D-galactonate. D-Galactonate <=> 2-Dehydro-3-deoxy-D-galactonate + H2O (R03033, EC 4.2.1.6). Catalysed by galactonate dehydratase: 134186390.
  3-Oxopropanoate <=> Acetyl-CoA. 3-Oxopropanoate + CoA + NAD+ <=> Acetyl-CoA + CO2 + NADH + H+ (R00705, EC 1.2.1.18, 1.2.1.27). Catalysed by malonate-semialdehyde dehydrogenase (acetylating) / methylmalonate-semialdehyde dehydrogenase: 134181200.
  3-Oxopropanoate <=> Acetyl-CoA. 3-Oxopropanoate + CoA + NADP+ <=> Acetyl-CoA + CO2 + NADPH + H+ (R00706, EC 1.2.1.18). Catalysed by malonate-semialdehyde dehydrogenase (acetylating) / methylmalonate-semialdehyde dehydrogenase: 134181200.
  Glycerone <=> Glycerone phosphate. ATP + Glycerone <=> ADP + Glycerone phosphate (R01011, EC 2.7.1.29). Catalysed by triose/dihydroxyacetone kinase / FAD-AMP lyase (cyclizing): 134179948.
  Acetaldehyde <=> Acetate. Acetaldehyde + NAD+ + H2O <=> Acetate + NADH + H+ (R00710, EC 1.2.1.3). Catalysed by aldehyde dehydrogenase family 9 member A1: 134191072; aldehyde dehydrogenase family 7 member A1: 134191856.
  Glycolate <=> Glyoxylate. Glycolate + NADP+ <=> Glyoxylate + NADPH + H+ (R00465, EC 1.1.1.79). Catalysed by glyoxylate/hydroxypyruvate reductase: 134191717; glyoxylate/succinic semialdehyde reductase: 134189892.
  Succinate <=> Succinyl-CoA. ITP + Succinate + CoA <=> IDP + Orthophosphate + Succinyl-CoA (R00727, EC 6.2.1.4). Catalysed by succinyl-CoA synthetase alpha subunit: 134180130; succinyl-CoA synthetase beta subunit: 134197762.
  Fumarate + Acetoacetate <=> 4-Fumarylacetoacetate. Acetoacetate + Fumarate <=> 4-Fumarylacetoacetate + H2O (R01364, EC 3.7.1.2). Catalysed by fumarylacetoacetase: 134187747.
  Pyruvate <=> Phosphoenolpyruvate. ATP + Pyruvate <=> ADP + Phosphoenolpyruvate (R00200, EC 2.7.1.40). Catalysed by pyruvate kinase: 134187561.
  3-Phosphonopyruvate <=> Phosphonoacetaldehyde. 3-Phosphonopyruvate <=> Phosphonoacetaldehyde + CO2 (R04053, EC 4.1.1.82). Catalysed by phosphonopyruvate decarboxylase: 134180983.
  Pyruvate <=> Acetyl-CoA. Pyruvate + CoA + NAD+ <=> Acetyl-CoA + CO2 + NADH + H+ (R00209, EC 1.2.1.104). Catalysed by pyruvate dehydrogenase E1 component subunit alpha: 134186290; pyruvate dehydrogenase E1 component subunit beta: 134197083; dihydrolipoyl dehydrogenase: 134195389; pyruvate dehydrogenase E2 component (dihydrolipoyllysine-residue acetyltransferase): 134195295.
  Succinate semialdehyde <=> Succinate. Succinate semialdehyde + NAD+ + H2O <=> Succinate + NADH + H+ (R00713, EC 1.2.1.24). Catalysed by succinate-semialdehyde dehydrogenase: 134197023.
  Oxaloacetate <=> Phosphoenolpyruvate. GTP + Oxaloacetate <=> GDP + Phosphoenolpyruvate + CO2 (R00431, EC 4.1.1.32). Catalysed by phosphoenolpyruvate carboxykinase (GTP): 134178791.
  Oxaloacetate <=> Phosphoenolpyruvate. ITP + Oxaloacetate <=> IDP + Phosphoenolpyruvate + CO2 (R00726, EC 4.1.1.32). Catalysed by phosphoenolpyruvate carboxykinase (GTP): 134178791.
  L-Glutamate <=> 2-Oxoglutarate. L-Glutamate + NAD+ + H2O <=> 2-Oxoglutarate + Ammonia + NADH + H+ (R00243, EC 1.4.1.3). Catalysed by glutamate dehydrogenase (NAD(P)+): 134189280.
  2-Oxoglutarate <=> Succinyl-CoA. 2-Oxoglutarate + CoA + NAD+ <=> Succinyl-CoA + CO2 + NADH + H+ (R08549, EC 1.2.1.105). Catalysed by 2-oxoglutarate dehydrogenase E1 component: 134184837; dihydrolipoyl dehydrogenase: 134195389; 2-oxoglutarate dehydrogenase E2 component (dihydrolipoamide succinyltransferase): 134179367.
  L-Glutamate <=> 4-Aminobutanoate. L-Glutamate <=> 4-Aminobutanoate + CO2 (R00261, EC 4.1.1.15). Catalysed by glutamate decarboxylase: 134195286.
  L-Glutamate <=> L-Glutamyl-tRNA(Glu). tRNA(Glu) + L-Glutamate + ATP <=> L-Glutamyl-tRNA(Glu) + Diphosphate + AMP (R05578, EC 6.1.1.17). Catalysed by glutamyl-tRNA synthetase: 134184140; bifunctional glutamyl/prolyl-tRNA synthetase: 134179503.
  5-Aminolevulinate <=> Porphobilinogen. 2 5-Aminolevulinate <=> Porphobilinogen + 2 H2O (R00036, EC 4.2.1.24). Catalysed by porphobilinogen synthase: 134186009.
  Porphobilinogen <=> Hydroxymethylbilane. 4 Porphobilinogen + H2O <=> Hydroxymethylbilane + 4 Ammonia (R00084, EC 2.5.1.61). Catalysed by hydroxymethylbilane synthase: 134181963.
  Hydroxymethylbilane <=> Uroporphyrinogen III. Hydroxymethylbilane <=> Uroporphyrinogen III + H2O (R03165, EC 4.2.1.75). Catalysed by uroporphyrinogen-III synthase: 134177113.
  D-Ribose 5-phosphate <=> 5-Phospho-alpha-D-ribose 1-diphosphate. ATP + D-Ribose 5-phosphate <=> AMP + 5-Phospho-alpha-D-ribose 1-diphosphate (R01049, EC 2.7.6.1). Catalysed by ribose-phosphate pyrophosphokinase: 134192963.
  L-Pipecolate <=> (S)-2,3,4,5-Tetrahydropyridine-2-carboxylate. L-Pipecolate + Oxygen <=> (S)-2,3,4,5-Tetrahydropyridine-2-carboxylate + Hydrogen peroxide (R02204, EC 1.5.3.7). Catalysed by sarcosine oxidase / L-pipecolate oxidase: 134182827.
  L-2-Aminoadipate 6-semialdehyde <=> L-2-Aminoadipate. L-2-Aminoadipate 6-semialdehyde + NAD+ + H2O <=> L-2-Aminoadipate + NADH + H+ (R03102, EC 1.2.1.31). Catalysed by aldehyde dehydrogenase family 7 member A1: 134191856.
  L-2-Aminoadipate 6-semialdehyde <=> L-2-Aminoadipate. L-2-Aminoadipate 6-semialdehyde + NADP+ + H2O <=> L-2-Aminoadipate + NADPH + H+ (R03103, EC 1.2.1.31). Catalysed by aldehyde dehydrogenase family 7 member A1: 134191856.
  Hydrogen sulfide + O-Acetyl-L-serine <=> Acetate + L-Cysteine. O-Acetyl-L-serine + Hydrogen sulfide <=> L-Cysteine + Acetate (R00897, EC 2.5.1.47). Catalysed by cysteine synthase: 134189610.
  L-Serine <=> 5,10-Methylenetetrahydromethanopterin. L-Serine + 5,6,7,8-Tetrahydromethanopterin <=> 5,10-Methylenetetrahydromethanopterin + Glycine + H2O (R09099, EC 2.1.2.1). Catalysed by glycine hydroxymethyltransferase: 134195276.
  2-Phospho-D-glycerate <=> 3-Phospho-D-glycerate (R01518, EC 5.4.2.11). Catalysed by 2,3-bisphosphoglycerate-dependent phosphoglycerate mutase: 134179348.
  alpha-D-Glucose 6-phosphate <=> beta-D-Fructose 6-phosphate (R02740, EC 5.3.1.9). Catalysed by glucose-6-phosphate isomerase: 134189434.
  Homogentisate <=> 4-Maleylacetoacetate. Homogentisate + Oxygen <=> 4-Maleylacetoacetate (R02519, EC 1.13.11.5). Catalysed by homogentisate 1,2-dioxygenase: 134186771.
  4-Maleylacetoacetate <=> 4-Fumarylacetoacetate (R03181, EC 5.2.1.2). Catalysed by maleylacetoacetate isomerase: 134179403.
  3-Fumarylpyruvate <=> Fumarate + Pyruvate. 3-Fumarylpyruvate + H2O <=> Fumarate + Pyruvate (R01085, EC 3.7.1.5). Catalysed by acylpyruvate hydrolase: 134180306.
  S-(Hydroxymethyl)glutathione <=> S-Formylglutathione. S-(Hydroxymethyl)glutathione + NAD+ <=> S-Formylglutathione + NADH + H+ (R06983, EC 1.1.1.284). Catalysed by S-(hydroxymethyl)glutathione dehydrogenase / alcohol dehydrogenase: 134176617.
  S-Formylglutathione <=> Formate. S-Formylglutathione + H2O <=> Formate + Glutathione (R00527, EC 3.1.2.12). Catalysed by S-formylglutathione hydrolase: 134181375.
  5-Methyltetrahydrofolate <=> 5,10-Methylenetetrahydrofolate. 5-Methyltetrahydrofolate + NADP+ <=> 5,10-Methylenetetrahydrofolate + NADPH + H+ (R01224, EC 1.5.1.53). Catalysed by methylenetetrahydrofolate reductase (NADPH): 134181952.
  D-Gluconic acid <=> 6-Phospho-D-gluconate. ATP + D-Gluconic acid <=> ADP + 6-Phospho-D-gluconate (R01737, EC 2.7.1.12). Catalysed by gluconokinase: 134191996.
  Ammonia <=> L-Glutamine. ATP + L-Glutamate + Ammonia <=> ADP + Orthophosphate + L-Glutamine (R00253, EC 6.3.1.2). Catalysed by glutamine synthetase: 134181969.
  Acrylic acid <=> Acrylamide. Acrylic acid + Ammonia <=> Acrylamide + H2O (R05551, EC 3.5.1.4). Catalysed by amidase: 134186987.
  3'-Phosphoadenylyl sulfate <=> Adenylyl sulfate. 3'-Phosphoadenylyl sulfate + H2O <=> Adenylyl sulfate + Orthophosphate (R00508, EC 3.1.3.7). Catalysed by 3'(2'), 5'-bisphosphate nucleotidase: 134180650; Golgi-resident PAP phosphatase: 134183506.
  Sulfite <=> Sulfate. Sulfite + Oxygen + H2O <=> Sulfate + Hydrogen peroxide (R00533, EC 1.8.3.1). Catalysed by sulfite oxidase: 134188611.
  Hydrogen sulfide <=> S-Sulfanylglutathione. Hydrogen sulfide + Glutathione + Quinone <=> S-Sulfanylglutathione + Hydroquinone (R11929, EC 1.8.5.8). Catalysed by eukaryotic sulfide quinone oxidoreductase: 134192688.
  Methanethiol <=> Hydrogen sulfide. Methanethiol + Oxygen + H2O <=> Hydrogen sulfide + Formaldehyde + Hydrogen peroxide (R01851, EC 1.8.3.4). Catalysed by methanethiol oxidase: 134187947.
  Thiosulfate <=> Sulfite. Thiosulfate + Cyanide ion <=> Sulfite + Thiocyanate (R01931, EC 2.8.1.1). Catalysed by thiosulfate/3-mercaptopyruvate sulfurtransferase: 134186971.
  Carbamoyl phosphate <=> Ammonia + CO2. 2 ATP + Ammonia + CO2 + H2O <=> 2 ADP + Orthophosphate + Carbamoyl phosphate (R00149, EC 6.3.4.16). Catalysed by carbamoyl-phosphate synthase (ammonia): 134194159.
  D-Glucose 1-phosphate <=> UDP-glucose. UTP + D-Glucose 1-phosphate <=> Diphosphate + UDP-glucose (R00289, EC 2.7.7.9). Catalysed by UTP--glucose-1-phosphate uridylyltransferase: 134180195.
  UDP-glucose <=> UDP-glucuronate. UDP-glucose + H2O + 2 NAD+ <=> UDP-glucuronate + 2 NADH + 2 H+ (R00286, EC 1.1.1.22). Catalysed by UDPglucose 6-dehydrogenase: 134181960.
  O-Phospho-L-serine <=> L-Serine. O-Phospho-L-serine + H2O <=> L-Serine + Orthophosphate (R00582, EC 3.1.3.3). Catalysed by phosphoserine phosphatase: 134184518.
  Ethanol <=> Acetaldehyde. Ethanol + NADP+ <=> Acetaldehyde + NADPH + H+ (R00746, EC 1.1.1.2). Catalysed by alcohol dehydrogenase (NADP+): 134186660.
  Ethanol <=> Acetaldehyde. Ethanol + NAD+ <=> Acetaldehyde + NADH + H+ (R00754, EC 1.1.1.1). Catalysed by S-(hydroxymethyl)glutathione dehydrogenase / alcohol dehydrogenase: 134176617.
  D-Fructose <=> D-Fructose 1-phosphate. ATP + D-Fructose <=> ADP + D-Fructose 1-phosphate (R00866, EC 2.7.1.3). Catalysed by ketohexokinase: 134181265.
  D-Fructose 1-phosphate <=> Glycerone phosphate. D-Fructose 1-phosphate <=> Glycerone phosphate + D-Glyceraldehyde (R02568, EC 4.1.2.13). Catalysed by fructose-bisphosphate aldolase, class I: 134191911.
  alpha-D-Glucose <=> beta-D-Glucose (R01602, EC 5.1.3.3). Catalysed by aldose 1-epimerase: 134180318.
  D-Glucono-1,5-lactone <=> D-Gluconic acid. D-Glucono-1,5-lactone + H2O <=> D-Gluconic acid (R01519, EC 3.1.1.17). Catalysed by gluconolactonase: 134197529.
  beta-D-Glucose <=> beta-D-Glucose 6-phosphate. ATP + beta-D-Glucose <=> ADP + beta-D-Glucose 6-phosphate (R01600, EC 2.7.1.1). Catalysed by hexokinase: 134187997.
  alpha-D-Glucose <=> alpha-D-Glucose 6-phosphate. ATP + alpha-D-Glucose <=> ADP + alpha-D-Glucose 6-phosphate (R01786, EC 2.7.1.1). Catalysed by hexokinase: 134187997.
  D-Glucose 1-phosphate <=> alpha-D-Glucose 6-phosphate (R00959, EC 5.4.2.2). Catalysed by phosphoglucomutase: 134185722; phosphoglucomutase / phosphopentomutase: 134190424.
  Butanoyl-CoA <=> Crotonoyl-CoA. Butanoyl-CoA + FAD <=> FADH2 + Crotonoyl-CoA (R01175, EC 1.3.8.1). Catalysed by butyryl-CoA dehydrogenase: 134179149.
  Benzoyl phosphate <=> Benzoate. Benzoyl phosphate + H2O <=> Benzoate + Orthophosphate (R01421, EC 3.6.1.7). Catalysed by acylphosphatase: 134176691.
  D-Glucuronate <=> D-Glucuronate 1-phosphate. ATP + D-Glucuronate <=> ADP + D-Glucuronate 1-phosphate (R01476, EC 2.7.1.43). Catalysed by glucuronokinase: 134183132.
  Pyridoxamine <=> Pyridoxal. Pyridoxamine + H2O + Oxygen <=> Pyridoxal + Ammonia + Hydrogen peroxide (R01710, EC 1.4.3.5). Catalysed by pyridoxamine 5'-phosphate oxidase: 134189502.
  Pyridoxine <=> Pyridoxal. Pyridoxine + Oxygen <=> Pyridoxal + Hydrogen peroxide (R01711, EC 1.4.3.5). Catalysed by pyridoxamine 5'-phosphate oxidase: 134189502.
  L-Rhamnonate <=> 2-Dehydro-3-deoxy-L-rhamnonate. L-Rhamnonate <=> 2-Dehydro-3-deoxy-L-rhamnonate + H2O (R03774, EC 4.2.1.90). Catalysed by L-rhamnonate dehydratase: 134178664.
  epsilon-Caprolactone <=> 6-Hydroxyhexanoic acid. epsilon-Caprolactone + H2O <=> 6-Hydroxyhexanoic acid (R03751, EC 3.1.1.17). Catalysed by gluconolactonase: 134197529.
  6-Hydroxyhexanoic acid <=> Adipate semialdehyde. 6-Hydroxyhexanoic acid + NADP+ <=> Adipate semialdehyde + NADPH + H+ (R05231, EC 1.1.1.2). Catalysed by alcohol dehydrogenase (NADP+): 134186660.
  3-Hydroxy-3-(4-methylpent-3-en-1-yl)glutaryl-CoA <=> 7-Methyl-3-oxo-6-octenoyl-CoA. 3-Hydroxy-3-(4-methylpent-3-en-1-yl)glutaryl-CoA <=> 7-Methyl-3-oxo-6-octenoyl-CoA + Acetate (R08090, EC 4.1.3.4). Catalysed by hydroxymethylglutaryl-CoA lyase: 134195338.
  3-Hydroxy-5-methylhex-4-enoyl-CoA <=> 5-Methyl-3-oxo-4-hexenoyl-CoA. 3-Hydroxy-5-methylhex-4-enoyl-CoA + NAD+ <=> 5-Methyl-3-oxo-4-hexenoyl-CoA + NADH + H+ (R08094, EC 1.1.1.35). Catalysed by 3-hydroxyacyl-CoA dehydrogenase: 134195373.
  trans-3-Chloro-2-propene-1-ol <=> trans-3-Chloroallyl aldehyde. trans-3-Chloro-2-propene-1-ol + NAD+ <=> trans-3-Chloroallyl aldehyde + NADH + H+ (R05233, EC 1.1.1.1). Catalysed by S-(hydroxymethyl)glutathione dehydrogenase / alcohol dehydrogenase: 134176617.
  cis-3-Chloro-2-propene-1-ol <=> cis-3-Chloroallyl aldehyde. cis-3-Chloro-2-propene-1-ol + NAD+ <=> cis-3-Chloroallyl aldehyde + NADH + H+ (R05234, EC 1.1.1.1). Catalysed by S-(hydroxymethyl)glutathione dehydrogenase / alcohol dehydrogenase: 134176617.
  2,4-Dichlorophenoxyacetate <=> 2,4-Dichlorophenol. 2,4-Dichlorophenoxyacetate + 2-Oxoglutarate + Oxygen <=> 2,4-Dichlorophenol + Glyoxylate + Succinate + CO2 (R05419, EC 1.14.11.-). Catalysed by 2,4-dichlorophenoxyacetate dioxygenase: 134185590.
  4-Chlorophenoxyacetate <=> 4-Chlorophenol. 4-Chlorophenoxyacetate + 2-Oxoglutarate + Oxygen <=> 4-Chlorophenol + Glyoxylate + Succinate + CO2 (R05493, EC 1.14.11.-). Catalysed by 2,4-dichlorophenoxyacetate dioxygenase: 134185590.
  1-Hydroxymethylnaphthalene <=> 1-Naphthaldehyde. 1-Hydroxymethylnaphthalene + NAD+ <=> 1-Naphthaldehyde + NADH + H+ (R06917, EC 1.1.1.1). Catalysed by S-(hydroxymethyl)glutathione dehydrogenase / alcohol dehydrogenase: 134176617.
  (2-Naphthyl)methanol <=> 2-Naphthaldehyde. (2-Naphthyl)methanol + NAD+ <=> 2-Naphthaldehyde + NADH + H+ (R06927, EC 1.1.1.1). Catalysed by S-(hydroxymethyl)glutathione dehydrogenase / alcohol dehydrogenase: 134176617.
  2-Phenylacetamide <=> Phenylacetic acid. 2-Phenylacetamide + H2O <=> Phenylacetic acid + Ammonia (R02540, EC 3.5.1.4). Catalysed by amidase: 134186987.
  Benzamide <=> Benzoate. Benzamide + H2O <=> Benzoate + Ammonia (R05590, EC 3.5.1.4). Catalysed by amidase: 134186987.

## Other genes on the map
  134179759: alpha-methylacyl-CoA racemase [K01796; EC 5.1.99.4]
  134177878: L-fucose mutarotase [K02431; EC 5.1.3.29]

## Modules complete in this genome
  Pentose phosphate pathway, non-oxidative phase, fructose-6P => ribose-5P (M00007)
